One subsystem of AGORA2 Lactobacillus acidophilus La 14, a genome-scale metabolic model of Lactobacillus acidophilus La 14, version 2.01: 6 reactions and 12 genes.
Reactions are grouped by the subsystem they have in other AGORA2 strains.

- N-Acetyl-D-galactosaminyl-1,4-beta-N-acetylneuraminyl-2,3-alpha-D- galactosyl-1,4-beta-D-glucosylceramide + H2O <-> N-acetylneuraminate + GA2 in the cytoplasm. N-Acetyl-D-galactosaminyl-(N-acetylneuraminyl)-D-galactosyl-D-glucosylceramide Hydrolase, encoded by SO785_RS01085 [WP_003548401.1] or SO785_RS04250 [WP_003546946.1] or LA14_RS04540 or SO785_RS02070 [WP_003548002.1] or LA14_RS06755 or SO785_RS01530 [WP_011254478.1] or LA14_RS04485.
- beta-D-Galactosyl-1,4-beta-D-glucosylceramide + N-acetylneuraminate <-> alpha-N-acetylneuraminosyl-(2->3)-beta-D-galactosyl-(1->4)-beta-D-glucosylceramide(1-) + H2O in the cytoplasm. (N-Acetylneuraminyl)-D-galactosyl-D-glucosylceramide hydrolase, encoded by LA14_RS04540 or SO785_RS02070 [WP_003548002.1] or LA14_RS04485 or SO785_RS01530 [WP_011254478.1] or LA14_RS06755 or SO785_RS04250 [WP_003546946.1] or SO785_RS01085 [WP_003548401.1].
- beta-D-Galactosyl-1,4-beta-D-glucosylceramide + H2O <-> D-Galactose + D-glucosyl-N-acylsphingosine in the cytoplasm. beta-D-Galactosyl-1,4-beta-D-glucosylceramide galactohydrolase, encoded by LA14_RS06745 or LA14_RS07220 or SO785_RS02080 [WP_011254434.1].
- beta-D-Galactosyl-1,4-beta-D-glucosylceramide + H2O <-> beta D-Galactose + D-glucosyl-N-acylsphingosine in the cytoplasm. beta-D-Galactosyl-1,4-beta-D-glucosylceramide galactohydrolase, encoded by LA14_RS07220 or LA14_RS06745 or SO785_RS02080 [WP_011254434.1].
- H2O + sphingomyelin betaine -> choline phosphate(1-) + N-acylsphingosine + H+ in the cytoplasm. Sphingomyelin Phosphodiesterase (EC 3.1.4.12), encoded by LA14_RS04855 or SO785_RS07075 [WP_003549076.1].
- N-acetylneuraminosyl-D-galactosyl-N-acetyl-D-galactosaminyl-(N-acetylneuraminosyl)-D-galactosyl-D-glucosylceramide dianion + H2O -> N-acetylneuraminate + ganglioside GM1 in the cytoplasm. Sialidase, Cytosol (Neu2), encoded by SO785_RS04250 [WP_003546946.1] or SO785_RS01085 [WP_003548401.1] or SO785_RS02070 [WP_003548002.1] or LA14_RS04540 or LA14_RS04485 or SO785_RS01530 [WP_011254478.1] or LA14_RS06755.

Genes: SO785_RS01085, SO785_RS04250, LA14_RS04540, SO785_RS02070, LA14_RS06755, SO785_RS01530, LA14_RS04485, LA14_RS06745, LA14_RS07220, SO785_RS02080, LA14_RS04855, SO785_RS07075

Subsystem: Sphingolipid metabolism